Cardiolipin Biosynthesis CL(i-12:0/i-15:0/a-17:0/i-24:0) (SMP0052103, PW053011)

Organism: Homo sapiens
Category: Disease

Summary:
Cardiolipin (CL) is an important component of the inner mitochondrial membrane where it constitutes about 20% of the total lipid composition. It is essential for the optimal function of numerous enzymes that are involved in mitochondrial energy metabolism. (Wikipedia) Cardiolipin biosynthesis occurs mainly in the mitochondria, but there also exists an alternative synthesis route for CDP-diacylglycerol that takes place in the endoplasmic reticulum. This second route may supplement this pathway. All membrane-localized enzymes are coloured dark green in the image. First, dihydroxyacetone phosphate (or glycerone phosphate) from glycolysis is used by the cytosolic enzyme glycerol-3-phosphate dehydrogenase [NAD(+)] to synthesize sn-glycerol 3-phosphate. Second, the mitochondrial outer membrane enzyme glycerol-3-phosphate acyltransferase esterifies an acyl-group to the sn-1 position of sn-glycerol 3-phosphate to form 1-acyl-sn-glycerol 3-phosphate (lysophosphatidic acid or LPA). Third, the enzyme 1-acyl-sn-glycerol-3-phosphate acyltransferase converts LPA into phosphatidic acid (PA or 1,2-diacyl-sn-glycerol 3-phosphate) by esterifying an acyl-group to the sn-2 position of the glycerol backbone. PA is then transferred to the inner mitochondrial membrane to continue cardiolipin synthesis. Fourth, magnesium-dependent phosphatidate cytidylyltransferase catalyzes the conversion of PA into CDP-diacylglycerol. Fifth, CDP-diacylglycerol--glycerol-3-phosphate 3-phosphatidyltransferase synthesizes phosphatidylglycerophosphate (PGP). Sixth, phosphatidylglycerophosphatase and protein-tyrosine phosphatase dephosphorylates PGP to form phosphatidylglycerol (PG). Last, cardiolipin synthase catalyzes the synthesis of cardiolipin by transferring a phosphatidyl group from a second CDP-diacylglycerol to PG. It requires a divalent metal cation cofactor. Newly synthesized cardiolipins undergo remodeling, a process carried out by the enzyme tafazzin. A mutated tafazzin gene disrupts this post-synthetic remodeling and causes Barth syndrome (BTHS), an X-linked human disease (PMID: 16973164). BTHS patients seem to lack acyl specificity and consequently, many potential cardiolipin species can exist (PMID: 16226238).

Proteins:
Phosphatidate cytidylyltransferase 2 (CDS2, O95674); Cardiolipin synthase (CRLS1, Q9UJA2); CDP-diacylglycerol--glycerol-3-phosphate 3-phosphatidyltransferase, mitochondrial (PGS1, Q32NB8); Glycerol-3-phosphate acyltransferase 1, mitochondrial (GPAM, Q9HCL2); Glycerol-3-phosphate dehydrogenase [NAD(+)], cytoplasmic (GPD1, P21695); Phosphatidylglycerophosphatase and protein-tyrosine phosphatase 1 (PTPMT1, Q8WUK0); 1-acyl-sn-glycerol-3-phosphate acyltransferase epsilon (AGPAT5, Q9NUQ2)

Metabolites:
CDP-DG(a-17:0/i-24:0); CDP-DG(i-12:0/i-15:0); CL(i-12:0/i-15:0/a-17:0/i-24:0); Coenzyme A; Cytidine monophosphate; Cytidine triphosphate; Dihydroxyacetone phosphate; Glycerol 3-phosphate; Hydrogen Ion; Isododecanoyl-CoA; Isopentadecanoyl-CoA; LPA(i-12:0/0:0); NAD; NADH; PA(i-12:0/i-15:0); PG(i-12:0/i-15:0); PGP(i-12:0/i-15:0); Phosphate; Pyrophosphate; Water

Steps:
1. NADH + Dihydroxyacetone phosphate + Hydrogen Ion => NAD + Glycerol 3-phosphate; catalysed by Glycerol-3-phosphate dehydrogenase [NAD(+)], cytoplasmic (GPD1)
2. Isododecanoyl-CoA + Glycerol 3-phosphate => Coenzyme A + LPA(i-12:0/0:0); catalysed by Glycerol-3-phosphate acyltransferase 1, mitochondrial (GPAM)
3. LPA(i-12:0/0:0) + Isopentadecanoyl-CoA => Coenzyme A + PA(i-12:0/i-15:0); catalysed by 1-acyl-sn-glycerol-3-phosphate acyltransferase epsilon (AGPAT5)
4. Cytidine triphosphate + PA(i-12:0/i-15:0) => Pyrophosphate + CDP-DG(i-12:0/i-15:0); catalysed by Phosphatidate cytidylyltransferase 2 (CDS2); EC 2.7.7.41
5. Glycerol 3-phosphate + CDP-DG(i-12:0/i-15:0) => PGP(i-12:0/i-15:0) + Cytidine monophosphate; catalysed by CDP-diacylglycerol--glycerol-3-phosphate 3-phosphatidyltransferase, mitochondrial (PGS1); EC 2.7.8.5
6. PGP(i-12:0/i-15:0) + Water => PG(i-12:0/i-15:0) + Phosphate; catalysed by Phosphatidylglycerophosphatase and protein-tyrosine phosphatase 1 (PTPMT1)
7. PG(i-12:0/i-15:0) + CDP-DG(a-17:0/i-24:0) => Cytidine monophosphate + CL(i-12:0/i-15:0/a-17:0/i-24:0); catalysed by Cardiolipin synthase (CRLS1)

Linked pathways:
Glycolysis via Dihydroxyacetone phosphate

References:
PMID 16678169, PMID 21173190, PMID 22409430, PMID 18238778, PMID 16460752, PMID 24549054, PMID 7772607, PMID 14702039, PMID 17974005